Lactobacillus apinorum strain Fhon13 (Tjmoutinho/Lactobacillus): Glycolysis / Gluconeogenesis
Organism: Apilactobacillus apinorum
16 reactions and 15 genes.
The model file names no subsystems; reactions are grouped by the subsystem or pathway that their identifiers have in BiGG, VMH, KEGG or MetaCyc, so a group may be only a fragment of its pathway.

1. ITP:oxaloacetate carboxy-lyase (adding ITP; phosphoenolpyruvate-forming), EC 4.1.1.32
   Oxaloacetate + ITP <-> CO2 + Phosphoenolpyruvate + IDP  (cytosol)
   Genes: 1218495_._3_._peg_._655

2. ATP:pyruvate 2-O-phosphotransferase, EC 2.7.1.40
   ATP + Pyruvate <-> ADP + Phosphoenolpyruvate + H+  (cytosol)
   Genes: 1218495_._3_._peg_._722

3. 2-phospho-D-glycerate hydro-lyase (phosphoenolpyruvate-forming), EC 4.2.1.11
   2-Phospho-D-glycerate <-> H2O + Phosphoenolpyruvate  (cytosol)
   Genes: 1218495_._3_._peg_._390

4. D-Glyceraldehyde-3-phosphate:NAD+ oxidoreductase(phosphorylating), EC 1.2.1.12, 1.2.1.59
   NAD + Phosphate + Glyceraldehyde3-phosphate <-> NADH + H+ + 1,3-Bisphospho-D-glycerate  (cytosol)
   Genes: 1218495_._3_._peg_._387

5. ATP:3-phospho-D-glycerate 1-phosphotransferase, EC 2.7.2.3
   ATP + 3-Phosphoglycerate <-> ADP + 1,3-Bisphospho-D-glycerate  (cytosol)
   Genes: 1218495_._3_._peg_._388

6. GTP:oxaloacetate carboxy-lyase (adding GTP;phosphoenolpyruvate-forming), EC 4.1.1.32
   Oxaloacetate + GTP -> CO2 + GDP + Phosphoenolpyruvate  (cytosol)
   Genes: 1218495_._3_._peg_._655

7. (S)-Lactate:NAD+ oxidoreductase, EC 1.1.1.27
   NAD + L-Lactate <-> NADH + Pyruvate + H+  (cytosol)
   Genes: 1218495_._3_._peg_._300 or 1218495_._3_._peg_._300

8. pyruvate:thiamin diphosphate acetaldehydetransferase (decarboxylating), EC 1.2.4.1, 2.2.1.6, 4.1.1.1
   Pyruvate + TPP + H+ -> CO2 + 2-Hydroxyethyl-ThPP  (cytosol)
   Genes: 1218495_._3_._peg_._96 or 1218495_._3_._peg_._1214 or 1218495_._3_._peg_._96

9. rxn00544, EC 4.1.1.1
   TPP + Acetaldehyde <-> 2-Hydroxyethyl-ThPP  (cytosol)
   Genes: 1218495_._3_._peg_._96 or 1218495_._3_._peg_._96

10. D-glyceraldehyde-3-phosphate aldose-ketose-isomerase, EC 5.3.1.1
   Glyceraldehyde3-phosphate <-> Glycerone-phosphate  (cytosol)
   Genes: 1218495_._3_._peg_._389

11. ATP:beta-D-glucose 6-phosphotransferase, EC 2.7.1.1, 2.7.1.2
   ATP + beta-D-Glucose <-> ADP + H+ + beta-D-Glucose 6-phosphate  (cytosol)
   Genes: 1218495_._3_._peg_._676

12. beta-D-Glucose 6-phosphate ketol-isomerase, EC 5.3.1.9
   beta-D-Glucose 6-phosphate <-> D-fructose-6-phosphate  (cytosol)
   Genes: 1218495_._3_._peg_._118

13. alpha-D-Glucose 6-phosphate ketol-isomerase, EC 5.1.3.15, 5.3.1.9
   D-glucose-6-phosphate <-> beta-D-Glucose 6-phosphate  (cytosol)
   Genes: 1218495_._3_._peg_._118

14. 2-Phospho-D-glycerate 2,3-phosphomutase, EC 5.4.2.1, 5.4.2.11, 5.4.2.12
   2-Phospho-D-glycerate <-> 3-Phosphoglycerate  (cytosol)
   Genes: 1218495_._3_._peg_._260 or 1218495_._3_._peg_._326

15. Ethanol:NAD+ oxidoreductase, EC 1.1.1.1, 1.1.1.71
   NAD + Ethanol <-> NADH + H+ + Acetaldehyde  (cytosol)
   Genes: 1218495_._3_._peg_._129 or 1218495_._3_._peg_._129

16. alpha-D-Glucose 1-phosphate 1,6-phosphomutase, EC 5.4.2.2, 5.4.2.5
   Glucose-1-phosphate <-> D-glucose-6-phosphate  (cytosol)
   Genes: 1218495_._3_._peg_._1136